Methylocystis_spSB2 (SergioBordel/ModelsMethanotrophs): alpha-Linolenic acid metabolism
Organism: an organism or community that the file does not name
3 reactions and 1 gene.
The model file names no subsystems; reactions are grouped by the subsystem or pathway that their identifiers have in BiGG, VMH, KEGG or MetaCyc, so a group may be only a fragment of its pathway.

reaction | equation | compartment | EC | gene rule | PMID
rxn07680 | NAD + 3-Hydroxy-OPC8-CoA <=> NADH + H+ + 3-Oxo-OPC8-CoA | cytosol_0 | 1.1.1.211, 1.1.1.35 | 6666666.375241.peg.801 | -
rxn07688 | NAD + 3-Hydroxy-OPC4-CoA <=> NADH + H+ + 3-Oxo-OPC4-CoA | cytosol_0 | 1.1.1.211, 1.1.1.35 | - | -
rxn07684 | NAD + 3-Hydroxy-OPC6-CoA <=> NADH + H+ + 3-Oxo-OPC6-CoA | cytosol_0 | 1.1.1.211, 1.1.1.35 | 6666666.375241.peg.801 | -